1870991.0 (lanl/friendlyNets): genome-scale metabolic model of Massilioclostridium coli
File 1870991.0.xml in the GitHub repository lanl/friendlyNets.

The model has 810 reactions, 812 metabolites and 468 genes. Metabolites by compartment: cytosol 752, extracellular space 60.
The model file names no subsystems; reactions are grouped by the subsystem or pathway that their identifiers have in BiGG, VMH, KEGG or MetaCyc, so a group may be only a fragment of its pathway.

Subsystems (reactions, genes):
- Reactions with no subsystem: 198, 163
- Transport: 70, 42
- Exchange and demand reactions: 63, 0
- Pyrimidine metabolism: 48, 27
- Purine metabolism: 47, 30
- Porphyrin and chlorophyll metabolism: 18, 4
- Cysteine and methionine metabolism: 17, 15
- Phenylalanine, tyrosine and tryptophan biosynthesis: 17, 16
- Arginine and proline metabolism: 16, 13
- Fatty acid biosynthesis: 16, 8
- Glycine, serine and threonine metabolism: 16, 15
- Lysine biosynthesis: 14, 9
- Alanine, aspartate and glutamate metabolism: 13, 20
- Nicotinate and nicotinamide metabolism: 12, 12
- Glycolysis / Gluconeogenesis: 12, 16
- Ubiquinone and other terpenoid-quinone biosynthesis: 12, 3
- Pantothenate and CoA biosynthesis: 11, 7
- Valine, leucine and isoleucine biosynthesis: 11, 10
- Terpenoid backbone biosynthesis: 11, 6
- Histidine metabolism: 10, 10
- Fructose and mannose metabolism: 9, 7
- One carbon pool by folate: 9, 7
- Pentose and glucuronate interconversions: 8, 7
- Thiamine metabolism: 8, 6
- Pentose phosphate pathway: 8, 8
- Amino sugar and nucleotide sugar metabolism: 8, 6
- Peptidoglycan biosynthesis: 7, 5
- Propanoate metabolism: 7, 11
- Starch and sucrose metabolism: 6, 5
- Pyruvate metabolism: 5, 6
- Vitamin B6 metabolism: 5, 4
- Citrate cycle (TCA cycle): 5, 7
- Streptomycin biosynthesis: 4, 4
- Methane metabolism: 4, 3
- Valine, leucine and isoleucine degradation: 4, 2
- Biotin metabolism: 4, 1
- Glycerolipid metabolism: 3, 4
- Folate biosynthesis: 3, 2
- Glycerophospholipid metabolism: 3, 1
- Carbon fixation in photosynthetic organisms: 3, 3
- D-Glutamine and D-glutamate metabolism: 3, 3
- Sulfur metabolism: 3, 1
- biotin biosynthesis I: 3, 2
- ubiquinol-8 biosynthesis (eukaryotic): 3, 0
- glycine biosynthesis II: 3, 0
- L-methionine biosynthesis I: 3, 0
- Phenylalanine metabolism: 2, 5
- Lipopolysaccharide biosynthesis: 2, 2
- Riboflavin metabolism: 2, 1
- Glyoxylate and dicarboxylate metabolism: 2, 5
- Galactose metabolism: 2, 2
- D-Alanine metabolism: 2, 2
- superpathway of fucose and rhamnose degradation: 2, 2
- superpathway of chorismate metabolism: 2, 0
- UDP-N-acetylmuramoyl-pentapeptide biosynthesis III (meso-diaminopimelate containing): 2, 0
- S-adenosyl-L-methionine cycle I: 1, 1
- (aminomethyl)phosphonate degradation: 1, 1
- Taurine and hypotaurine metabolism: 1, 2
- L-lysine biosynthesis I: 1, 2
- superoxide radicals degradation: 1, 1
- Aminoacyl-tRNA biosynthesis: 1, 1
- rubber biosynthesis: 1, 1
- Butanoate metabolism: 1, 2
- glycerol degradation V: 1, 2
- Glutathione metabolism: 1, 3
- ophiobolin F biosynthesis: 1, 1
- enterobacterial common antigen biosynthesis: 1, 1
- Benzoate degradation: 1, 2
- 9-decynoate biosynthesis: 1, 1
- sedoheptulose bisphosphate bypass: 1, 1
- Xylene degradation: 1, 1
- thiamine diphosphate biosynthesis I (E. coli): 1, 1
- methylerythritol phosphate pathway I: 1, 1
- glycogen degradation I: 1, 1
- Nitrogen metabolism: 1, 0
- Lysine degradation: 1, 0
- Tryptophan metabolism: 1, 0
- L-lysine degradation VII: 1, 0
- poly(ribitol phosphate) wall teichoic acid biosynthesis I (B. subtilis): 1, 0
- trehalose biosynthesis I: 1, 0
- pyridoxal 5'-phosphate biosynthesis II: 1, 0
- mixed acid fermentation: 1, 0
- L-cysteine degradation II: 1, 0
- ATP biosynthesis: 1, 0

Biomass reaction biomass: 0.00719528 Siroheme + 0.00719528 Mn2+ + 0.0251172 Phosphatidylglycerol dioctadecanoyl + 0.00719528 Sulfate + 0.00309563 Stearoyllipoteichoic acid (n=24), linked, glucose substituted + 0.0251172 phosphatidylethanolamine dioctadecanoyl + 0.00719528 Heme + 0.0251172 Stearoylcardiolipin (B. subtilis) + 0.00309563 tcam + 0.00719528 Ca2+ + 0.00719528 Zn2+ + 0.00309563 Stearoyllipoteichoic acid (n=24), linked, D-alanine substituted + 0.00719528 Cl- + 0.00719528 2-Demethylmenaquinone 8 + 0.0116907 dGTP + 0.00719528 S-Adenosyl-L-methionine + 0.409331 Glycine + 0.176189 L-Phenylalanine + RNA transcription + Protein biosynthesis + 0.161028 L-Proline + 0.00719528 Calomide + 0.00719528 Tetrahydrofolate + 0.00719528 FAD + 0.0544956 L-Tryptophan + 0.0151845 TTP + 0.0424026 GTP + 0.00309563 glycerol teichoic acid (n=45), linked, unsubstituted + 0.11104 L-Tyrosine + 0.186842 L-Threonine + 0.00309563 Stearoyllipoteichoic acid (n=24), linked, unsubstituted + 0.267561 L-Alanine + 0.0261242 CTP + 0.261005 L-Glutamine + 41.2914 ATP + 0.00719528 NADP + 0.056954 L-Cysteine + 0.00719528 Fe2+ + 0.00719528 BIOT + 0.193398 L-Arginine + 0.00719528 Putrescine + 0.34746 L-Leucine + 0.00719528 UDP-N-acetylglucosamine + 0.00719528 CoA + 0.00719528 ACP + 0.00719528 Spermidine + 0.00309563 Stearoyllipoteichoic acid (n=24), linked, N-acetyl-D-glucosamine + 0.148326 L-Aspartate + 0.00719528 TPP + 0.00309563 glycerol teichoic acid (n=45), linked, D-ala substituted + 0.00719528 Mg + 0.00309563 Bactoprenyl diphosphate + 0.00719528 NAD + DNA replication + 0.261005 L-Glutamate + 0.00309563 Peptidoglycan polymer (n subunits) + 0.0151845 dATP + 0.00719528 FMN + 0.00719528 K+ + 0.216753 L-Serine + 0.00719528 GSH + 0.00719528 Menaquinone 8 + 0.307716 L-Valine + 0.148326 L-Asparagine + 41.257 H+ + 0.0819482 L-Histidine + 0.113498 L-Methionine + 0.0116907 dCTP + 0.00719528 Riboflavin + 0.270429 L-Isoleucine + 0.0282247 UTP + 0.00719528 5-Methyltetrahydrofolate + 0.00719528 fe3 + 0.323695 L-Lysine + 0.00719528 10-Formyltetrahydrofolate + 0.00309563 glycerol teichoic acid (n=45), linked, glucose substituted + 0.00719528 Ubiquinone-8 + 0.00719528 Co2+ + 0.00719528 Cu2+ + 0.00719528 Pyridoxal phosphate => 0.00719528 apo-ACP + 0.00719528 Dimethylbenzimidazole + Biomass + 0.00719528 Cobinamide + 41.2498 Phosphate + 41.257 ADP + 0.0123825 Peptidoglycan polymer (n-1 subunits) + 45.354 H2O + 0.184897 PPi